Phospholipid Biosynthesis CL(14:0/18:1(9Z)/19:0cycw7/14:0) (SMP0631016)

Organism: Alistipes indistinctus YIT 12060
Category: Metabolite Pathway / Metabolic
Propagated by homology from SMP0001065

Description
Phospholipids are membrane components in E. coli. The major phospholipids of E. coli are phosphatidylethanolamine, phosphatidylglycerol, and cardiolipin. All phospholipids contain sn-glycerol-3-phosphate esterified with fatty acids at the sn-1 and sn-2 positions. The reaction starts from a glycerone phosphate (dihydroxyacetone phosphate) produced in glycolysis. The glycerone phosphate is transformed into an sn-glycerol 3-phosphate (glycerol 3 phosphate) by NADPH-driven glycerol-3-phosphate dehydrogenase. sn-Glycerol 3-phosphate is transformed to a 1-acyl-sn-glycerol 3-phosphate (lysophosphatidic acid). This can be achieved by an sn-glycerol-3-phosphate acyltransferase that interacts either with a long-chain acyl-CoA or with an acyl-[acp]. The 1-acyl-sn-glycerol 3-phosphate is transformed into a 1,2-diacyl-sn-glycerol 3-phosphate (phosphatidic acid) through a 1-acylglycerol-3-phosphate O-acyltransferase. This compound is then converted into a CPD-diacylglycerol through a CTP phosphatidate cytididyltransferase. CPD-diacylglycerol can be transformed either into an L-1-phosphatidylserine or an L-1-phosphatidylglycerol-phosphate through a phosphatidylserine synthase or a phosphatidylglycerophosphate synthase, respectively. The L-1-phosphatidylserine transforms into L-1-phosphatidylethanolamine through a phosphatidylserine decarboxylase. On the other hand, L-1-phosphatidylglycerol-phosphate gets transformed into an L-1-phosphatidyl-glycerol through a phosphatidylglycerophosphatase. These 2 products combine to produce a cardiolipin and an ethanolamine. The L-1 phosphatidyl-glycerol can also interact with cardiolipin synthase resulting in a glycerol and a cardiolipin.

Proteins
Glycerol-3-phosphate dehydrogenase; UDP-N-acetylenolpyruvoylglucosamine reductase; 1-acyl-sn-glycerol-3-phosphate acyltransferase; Phosphatidate cytidylyltransferase; CDP-diacylglycerol--serine O-phosphatidyltransferase; NADH-quinone oxidoreductase subunit L; Cardiolipin synthase; Pyruvate dehydrogenase

Genes in the diagram
HMPREF9450_01310, murB, HMPREF9450_01187, HMPREF9450_01099, HMPREF9450_01194, HMPREF9450_01563, HMPREF9450_00484, HMPREF9450_00029, HMPREF9450_00517, HMPREF9450_01326

Metabolites
acyl-[acp] ; a holo-[acyl-carrier protein]; Carbon dioxide; CDP-DG(14:0/18:1(9Z)); CDP-DG(19:0cycw7/14:0); CL(14:0/18:1(9Z)/19:0cycw7/14:0); Coenzyme A; Cytidine monophosphate; Cytidine triphosphate; Dihydroxyacetone phosphate; Ethanolamine; Glycerol; Glycerol 3-phosphate; Hydrogen Ion; L-Serine; LysoPA(14:0/0:0); NADP; NADPH; Oleoyl-CoA; PA(14:0/18:1(9Z)); PE(14:0/18:1(9Z)); PG(14:0/18:1(9Z)); PG(19:0cycw7/14:0); PGP(19:0cycw7/14:0); Phosphate; Phosphatidic Acid; Protein; PS(14:0/18:1(9Z)); Pyrophosphate; Tetradecanoyl-CoA ; Water

Reactions among these elements
1. PG(19:0cycw7/14:0) + PG(14:0/18:1(9Z)) => Glycerol + CL(14:0/18:1(9Z)/19:0cycw7/14:0); catalysed by cardiolipin synthase
2. LysoPA(14:0/0:0) + Oleoyl-CoA => Coenzyme A + PA(14:0/18:1(9Z)); catalysed by 1-Acyl-sn-glycerol-3-phosphate acyltransferase
3. PA(14:0/18:1(9Z)) + Hydrogen Ion + Cytidine triphosphate => Pyrophosphate + CDP-DG(14:0/18:1(9Z)); catalysed by Phosphatidate cytidylyltransferase